MetaCyc:purine deoxyribonucleosides salvage in an organism or community that the file does not name
Subsystem of Model Exported from COBRA Toolbox (emilpaulitz/PCM), a genome-scale metabolic model of an organism or community that the file does not name. It holds 4 reactions and 4 genes.

reaction | equation | compartment | EC | gene rule | PMID
ATP:dADP phosphotransferase | Adenosine 5-triphosphate + dADP + 0.00284732 prot_G01488 => Adenosine 5-diphosphate + dATP | chloroplast | 2.7.4.6 | ATTul_0_5G61530 | -
ATP:dGDP phosphotransferase | Adenosine 5-triphosphate + H+, proton + dGDP + 0.00342846 prot_O49203 => Adenosine 5-diphosphate + dGTP | chloroplast | 2.7.4.6 | At4g11010 | -
ATP:dGDP phosphotransferase | Adenosine 5-triphosphate + H+, proton + dGDP + 0.00343365 prot_Q8LAH8 => Adenosine 5-diphosphate + dGTP | chloroplast | 2.7.4.6 | At4g23900 | -
ATP:dGDP phosphotransferase | Adenosine 5-triphosphate + H+, proton + dGDP + 0.00340394 prot_O64903 => Adenosine 5-diphosphate + dGTP | chloroplast | 2.7.4.6 | At5g63310 | -

Genes: ATTul_0_5G61530, At4g11010, At4g23900, At5g63310